One subsystem of HepG2model (SysBioChalmers/EnzymeConstrained_humanModels), a genome-scale metabolic model of Homo sapiens: 77 reactions and 64 genes.

1. HMR_0931, EC 1.14.14.1
   arachidonate + H+ + NADPH + O2 -> 7-HETE + H2O + NADP+  (cytosol)
   Genes: CYP2D6 or CYP3A5 or CYP19A1 or CYP1A1 or CYP3A7 or CYP2S1 or CYP4F11 or CYP4F12

2. HMR_0932, EC 1.14.14.1
   arachidonate + H+ + NADPH + O2 -> 8-HETE + H2O + NADP+  (cytosol)
   Genes: CYP2D6 or CYP3A5 or CYP19A1 or CYP1A1 or CYP3A7 or CYP2S1 or CYP4F11 or CYP4F12

3. HMR_0933, EC 1.14.14.1
   arachidonate + H+ + NADPH + O2 -> 9-HETE + H2O + NADP+  (cytosol)
   Genes: CYP2D6 or CYP3A5 or CYP19A1 or CYP1A1 or CYP3A7 or CYP2S1 or CYP4F11 or CYP4F12

4. HMR_0934, EC 1.14.14.1
   arachidonate + H+ + NADPH + O2 -> 10-HETE + H2O + NADP+  (cytosol)
   Genes: CYP2D6 or CYP3A5 or CYP19A1 or CYP1A1 or CYP3A7 or CYP2S1 or CYP4F11 or CYP4F12

5. HMR_0935, EC 1.14.14.1
   arachidonate + H+ + NADPH + O2 -> 11-HETE + H2O + NADP+  (cytosol)
   Genes: CYP2D6 or CYP3A5 or CYP19A1 or CYP1A1 or CYP3A7 or CYP2S1 or CYP4F11 or CYP4F12

6. HMR_0936, EC 1.14.14.1
   arachidonate + H+ + NADPH + O2 -> 13-HETE + H2O + NADP+  (cytosol)
   Genes: CYP2D6 or CYP3A5 or CYP19A1 or CYP1A1 or CYP3A7 or CYP2S1 or CYP4F11 or CYP4F12

7. HMR_0937, EC 1.14.14.1
   arachidonate + H+ + NADPH + O2 -> 16(R)-HETE + H2O + NADP+  (cytosol)
   Genes: CYP2D6 or CYP3A5 or CYP19A1 or CYP1A1 or CYP3A7 or CYP2S1 or CYP4F11 or CYP4F12

8. HMR_0938, EC 1.14.14.1
   arachidonate + H+ + NADPH + O2 -> 17-HETE + H2O + NADP+  (cytosol)
   Genes: CYP2D6 or CYP3A5 or CYP19A1 or CYP1A1 or CYP3A7 or CYP2S1 or CYP4F11 or CYP4F12

9. HMR_0939, EC 1.14.14.1
   arachidonate + H+ + NADPH + O2 -> 18-HETE + H2O + NADP+  (cytosol)
   Genes: CYP2D6 or CYP3A5 or CYP19A1 or CYP1A1 or CYP3A7 or CYP2S1 or CYP4F11 or CYP4F12

10. HMR_0940, EC 1.14.14.1
   arachidonate + H+ + NADPH + O2 -> 19(S)-HETE + H2O + NADP+  (cytosol)
   Genes: CYP2D6 or CYP3A5 or CYP19A1 or CYP1A1 or CYP3A7 or CYP2S1 or CYP4F11 or CYP4F12

11. Unspecific Monooxygenase, EC 1.14.14.1
   arachidonate + H+ + NADPH + O2 -> 5,6-EET + H2O + NADP+  (cytosol)
   Genes: CYP2D6 or CYP3A5 or CYP19A1 or CYP1A1 or CYP3A7 or CYP2S1 or CYP4F11 or CYP4F12

12. HMR_0945, EC 3.3.2.9, 3.3.2.10
   5,6-EET + H2O -> 5,6-DHET  (cytosol)
   Genes: EPHX2 or EPHX1

13. HMR_0943, EC 1.14.14.1
   arachidonate + FADH2 + O2 -> 5,6-EET + FAD + H2O  (cytosol)
   Genes: CYP2D6 or CYP3A5 or CYP19A1 or CYP1A1 or CYP3A7 or CYP2S1 or CYP4F11 or CYP4F12

14. HMR_0944, EC 1.14.14.1
   arachidonate + FADH2 + O2 -> 5,6-EET + FAD + H2O  (endoplasmic reticulum)
   Genes: CYP2D6 or CYP3A5 or CYP19A1 or CYP1A1 or CYP3A7 or CYP2S1 or CYP4F11 or CYP4F12

15. Unspecific Monooxygenase, EC 1.14.14.1
   arachidonate + H+ + NADPH + O2 -> 8,9-EET + H2O + NADP+  (cytosol)
   Genes: CYP2D6 or CYP3A5 or CYP19A1 or CYP1A1 or CYP3A7 or CYP2S1 or CYP4F11 or CYP4F12

16. HMR_0949, EC 3.3.2.9, 3.3.2.10
   8,9-EET + H2O -> 8,9-DHET  (cytosol)
   Genes: EPHX2 or EPHX1

17. HMR_0947, EC 1.14.14.1
   arachidonate + FADH2 + O2 -> 8,9-EET + FAD + H2O  (cytosol)
   Genes: CYP2D6 or CYP3A5 or CYP19A1 or CYP1A1 or CYP3A7 or CYP2S1 or CYP4F11 or CYP4F12

18. HMR_0948, EC 1.14.14.1
   arachidonate + FADH2 + O2 -> 8,9-EET + FAD + H2O  (endoplasmic reticulum)
   Genes: CYP2D6 or CYP3A5 or CYP19A1 or CYP1A1 or CYP3A7 or CYP2S1 or CYP4F11 or CYP4F12

19. HMR 0950, EC 1.14.14.1
   arachidonate + H+ + NADPH + O2 -> 11,12-EET + H2O + NADP+  (cytosol)
   Genes: CYP2D6 or CYP3A5 or CYP19A1 or CYP1A1 or CYP3A7 or CYP2S1 or CYP4F11 or CYP4F12

20. HMR_0953, EC 3.3.2.9, 3.3.2.10
   11,12-EET + H2O -> 11,12-DHET  (cytosol)
   Genes: EPHX2 or EPHX1

21. HMR_1065, EC 1.1.1.35, 1.3.3.6, 2.3.1.154, 2.3.1.16, 3.1.2.2, 4.2.1.17, 5.1.99.4, 6.2.1.-
   11,12-EET + ATP + CoA + H+ + 2 H2O + NAD+ + O2 -> 9,10-epoxy-(6Z,12Z)-octadecadienoic acid + acetyl-CoA + AMP + H2O2 + NADH + PPi  (cytosol)
   Genes: ACAA1 or HSD17B10 or HADHA or ACOX3 or ACOT7 or ACOT8 or ACOT2 or ECHS1 or SLC27A1 or HSD17B4 or HADHB or HADH or SLC27A2 or SLC27A3 or AASDH or ACOX1 or ACSF2 or SLC27A4 or ACAA2 or ACSF3 or ACOT1 or AMACR

22. HMR_1066, EC 1.1.1.35, 1.3.3.6, 2.3.1.154, 2.3.1.16, 3.1.2.2, 4.2.1.17, 5.1.99.4, 6.2.1.-
   9,10-epoxy-(6Z,12Z)-octadecadienoic acid + ATP + CoA + 2 H2O + NAD+ + O2 -> 7,8-epoxy-(4Z,10Z)-hexadecadienoic acid + acetyl-CoA + AMP + H+ + H2O2 + NADH + PPi  (cytosol)
   Genes: ACAA1 or HSD17B10 or HADHA or ACOX3 or ACOT7 or ACOT8 or ACOT2 or ECHS1 or SLC27A1 or HSD17B4 or HADHB or HADH or SLC27A2 or SLC27A3 or AASDH or ACOX1 or ACSF2 or SLC27A4 or ACAA2 or ACSF3 or ACOT1 or AMACR

23. HMR_1067, EC 1.1.1.35, 1.3.3.6, 2.3.1.154, 2.3.1.16, 3.1.2.2, 4.2.1.17, 5.1.99.4, 6.2.1.-
   7,8-epoxy-(4Z,10Z)-hexadecadienoic acid + ATP + CoA + H+ + 2 H2O + NAD+ + O2 -> 5,6-epoxy-(8Z)-tetradecenoic acid + acetyl-CoA + AMP + H2O2 + NADH + PPi  (cytosol)
   Genes: ACAA1 or HSD17B10 or HADHA or ACOX3 or ACOT7 or ACOT8 or ACOT2 or ECHS1 or SLC27A1 or HSD17B4 or HADHB or HADH or SLC27A2 or SLC27A3 or AASDH or ACOX1 or ACSF2 or SLC27A4 or ACAA2 or ACSF3 or ACOT1 or AMACR

24. HMR_0951, EC 1.14.14.1
   arachidonate + FADH2 + O2 -> 11,12-EET + FAD + H2O  (cytosol)
   Genes: CYP2D6 or CYP3A5 or CYP19A1 or CYP1A1 or CYP3A7 or CYP2S1 or CYP4F11 or CYP4F12

25. HMR 0954, EC 1.14.14.1
   arachidonate + H+ + NADPH + O2 -> 14,15-EET + H2O + NADP+  (cytosol)
   Genes: CYP2D6 or CYP3A5 or CYP19A1 or CYP1A1 or CYP3A7 or CYP2S1 or CYP4F11 or CYP4F12

26. HMR_0957, EC 3.3.2.9, 3.3.2.10
   14,15-EET + H2O -> 14,15-DHET  (cytosol)
   Genes: EPHX2 or EPHX1

27. HMR_1068, EC 1.1.1.35, 1.3.3.6, 2.3.1.154, 2.3.1.16, 3.1.2.2, 4.2.1.17, 5.1.99.4, 6.2.1.-
   14,15-EET + ATP + CoA + H+ + 2 H2O + NAD+ + O2 -> 12,13-epoxy-(6Z,9Z)-octadecadienoic acid + acetyl-CoA + AMP + H2O2 + NADH + PPi  (cytosol)
   Genes: ACAA1 or HSD17B10 or HADHA or ACOX3 or ACOT7 or ACOT8 or ACOT2 or ECHS1 or SLC27A1 or HSD17B4 or HADHB or HADH or SLC27A2 or SLC27A3 or AASDH or ACOX1 or ACSF2 or SLC27A4 or ACAA2 or ACSF3 or ACOT1 or AMACR

28. HMR_1069, EC 1.1.1.35, 1.3.3.6, 2.3.1.154, 2.3.1.16, 3.1.2.2, 4.2.1.17, 5.1.99.4, 6.2.1.-
   12,13-epoxy-(6Z,9Z)-octadecadienoic acid + ATP + CoA + 2 H2O + NAD+ + O2 -> 10,11-epoxy-(4Z,7Z)-hexadecadienoic acid + acetyl-CoA + AMP + H+ + H2O2 + NADH + PPi  (cytosol)
   Genes: ACAA1 or HSD17B10 or HADHA or ACOX3 or ACOT7 or ACOT8 or ACOT2 or ECHS1 or SLC27A1 or HSD17B4 or HADHB or HADH or SLC27A2 or SLC27A3 or AASDH or ACOX1 or ACSF2 or SLC27A4 or ACAA2 or ACSF3 or ACOT1 or AMACR

29. HMR_1070, EC 1.1.1.35, 1.3.3.6, 2.3.1.154, 2.3.1.16, 3.1.2.2, 4.2.1.17, 5.1.99.4, 6.2.1.-
   10,11-epoxy-(4Z,7Z)-hexadecadienoic acid + ATP + CoA + H+ + 2 H2O + NAD+ + O2 -> 8,9-epoxy-(5Z)-tetradecenoic acid + acetyl-CoA + AMP + H2O2 + NADH + PPi  (cytosol)
   Genes: ACAA1 or HSD17B10 or HADHA or ACOX3 or ACOT7 or ACOT8 or ACOT2 or ECHS1 or SLC27A1 or HSD17B4 or HADHB or HADH or SLC27A2 or SLC27A3 or AASDH or ACOX1 or ACSF2 or SLC27A4 or ACAA2 or ACSF3 or ACOT1 or AMACR

30. HMR_0955, EC 1.14.14.1
   arachidonate + FADH2 + O2 -> 14,15-EET + FAD + H2O  (cytosol)
   Genes: CYP2D6 or CYP3A5 or CYP19A1 or CYP1A1 or CYP3A7 or CYP2S1 or CYP4F11 or CYP4F12

31. HMR_0956, EC 1.14.14.1
   arachidonate + FADH2 + O2 -> 14,15-EET + FAD + H2O  (endoplasmic reticulum)
   Genes: CYP2D6 or CYP3A5 or CYP19A1 or CYP1A1 or CYP3A7 or CYP2S1 or CYP4F11 or CYP4F12

32. HMR_0958, EC 1.13.11.34
   arachidonate + O2 -> 5(S)-HPETE  (cytosol)
   Genes: ALOX5

33. Glutathione Peroxidase, EC 1.11.1.9
   5(S)-HPETE + 2 GSH -> 5(S)-HETE + GSSG + H2O  (cytosol)
   Genes: GPX7 or PRDX6 or GPX8 or GPX4 or GPX2 or GPX3 or GPX1

34. HMR_0969, EC 1.14.13.30
   5(S)-HETE + H+ + NADPH + O2 -> 20-hydroxy-5S-HETE + H2O + NADP+  (cytosol)
   Genes: CYP4F11 or CYP4F2 or CYP4F3

35. HMR_0973, EC 1.1.1.184
   5(S)-HETE + NADP+ <-> 5-oxo-ETE + H+ + NADPH  (cytosol)
   Genes: DHRS4 or CBR1

36. HMR_0976, EC 1.13.11.31
   5-oxo-ETE + 2 H+ + O2 -> 5-oxo-12-HETE + H2O  (cytosol)
   Genes: ALOX12

37. HMR 0979
   5-oxo-12-HETE <-> 5-oxo-6-trans-LTB4  (cytosol)

38. Carbonyl Reductase (NADPH), EC 1.1.1.184
   5,12-DiHETE + NADP+ <-> 5-oxo-12-HETE + H+ + NADPH  (cytosol)
   Genes: DHRS4 or CBR1

39. Glutathione Peroxidase, EC 1.11.1.9
   5(S)-HPETE + 2 GSH -> 5(S)-HETE + GSSG + H2O  (mitochondria)
   Genes: GPX7 or PRDX6 or GPX8 or GPX4 or GPX2 or GPX3 or GPX1

40. HMR_0964, EC 1.13.11.31
   5(S)-HETE + 2 H+ + O2 -> H2O + leukotriene B4  (mitochondria)
   Genes: ALOX12

41. Leukotriene-B4 20-Monooxygenase, EC 1.14.13.30
   5,12-DiHETE + H+ + NADPH + O2 -> 5,12,20-TriHETE + H2O + NADP+  (cytosol)
   Genes: CYP4F11 or CYP4F2 or CYP4F3

42. HMR_0992, EC 1.14.14.1
   11,12,15-THETA <-> 15H-11,12-EETA + H2O  (cytosol)
   Genes: CYP2D6 or CYP3A5 or CYP19A1 or CYP1A1 or CYP3A7 or CYP2S1 or CYP4F11 or CYP4F12

43. HMR_0991, EC 1.14.14.1
   15(S)-HPETE <-> 15H-11,12-EETA  (cytosol)
   Genes: CYP2D6 or CYP3A5 or CYP19A1 or CYP1A1 or CYP3A7 or CYP2S1 or CYP4F11 or CYP4F12

44. HMR_0994, EC 1.14.14.1
   11,14,15-THETA <-> 11h-14,15-EETA + H2O  (cytosol)
   Genes: CYP2D6 or CYP3A5 or CYP19A1 or CYP1A1 or CYP3A7 or CYP2S1 or CYP4F11 or CYP4F12

45. HMR_0993, EC 1.14.14.1
   11h-14,15-EETA <-> 15(S)-HPETE  (cytosol)
   Genes: CYP2D6 or CYP3A5 or CYP19A1 or CYP1A1 or CYP3A7 or CYP2S1 or CYP4F11 or CYP4F12

46. HMR_1002, EC 3.3.2.9, 3.3.2.10
   (5S,6S)-epoxy-(15R)-hydroxy-ETE + H2O <-> 15-epi-lipoxin A4  (cytosol)
   Genes: EPHX2 or EPHX1

47. HMR_1003, EC 3.3.2.9, 3.3.2.10
   (5S,6S)-epoxy-(15R)-hydroxy-ETE + H2O <-> 15-epi-lipoxin A4  (peroxisome)
   Genes: EPHX2 or EPHX1

48. HMR_1004, EC 3.3.2.9, 3.3.2.10
   (5S,6S)-epoxy-(15R)-hydroxy-ETE + H2O <-> 15-epi-lipoxin A4  (endoplasmic reticulum)
   Genes: EPHX2 or EPHX1

49. HMR_1006, EC 3.3.2.9, 3.3.2.10
   (5S,6S)-epoxy-(15R)-hydroxy-ETE + H2O <-> 15-epi-lipoxin B4  (cytosol)
   Genes: EPHX2 or EPHX1

50. HMR_1007, EC 3.3.2.9, 3.3.2.10
   (5S,6S)-epoxy-(15R)-hydroxy-ETE + H2O <-> 15-epi-lipoxin B4  (peroxisome)
   Genes: EPHX2 or EPHX1

51. HMR_1008, EC 3.3.2.9, 3.3.2.10
   (5S,6S)-epoxy-(15R)-hydroxy-ETE + H2O <-> 15-epi-lipoxin B4  (endoplasmic reticulum)
   Genes: EPHX2 or EPHX1

52. HMR_1020, EC 3.3.2.9, 3.3.2.10
   5,6-epoxytetraene + H2O <-> lipoxin B4  (cytosol)
   Genes: EPHX2 or EPHX1

53. HMR_1021, EC 3.3.2.9, 3.3.2.10
   5,6-epoxytetraene + H2O <-> lipoxin B4  (nucleus)
   Genes: EPHX2 or EPHX1

54. HMR_1022, EC 3.3.2.9, 3.3.2.10
   5,6-epoxytetraene + H2O <-> lipoxin B4  (endoplasmic reticulum)
   Genes: EPHX2 or EPHX1

55. HMR_1023, EC 3.3.2.9, 3.3.2.10
   5,6-epoxytetraene + H2O <-> lipoxin B4  (peroxisome)
   Genes: EPHX2 or EPHX1

56. HMR_1025, EC 3.3.2.9, 3.3.2.10
   5,6-epoxytetraene + H2O <-> lipoxin A4  (cytosol)
   Genes: EPHX2 or EPHX1

57. HMR_1026, EC 3.3.2.9, 3.3.2.10
   5,6-epoxytetraene + H2O <-> lipoxin A4  (nucleus)
   Genes: EPHX2 or EPHX1

58. HMR_1027, EC 3.3.2.9, 3.3.2.10
   5,6-epoxytetraene + H2O <-> lipoxin A4  (endoplasmic reticulum)
   Genes: EPHX2 or EPHX1

59. HMR_1028, EC 3.3.2.9, 3.3.2.10
   5,6-epoxytetraene + H2O <-> lipoxin A4  (peroxisome)
   Genes: EPHX2 or EPHX1

60. HMR_1029, EC 1.13.11.31
   arachidonate + O2 -> 12(S)-HPETE  (cytosol)
   Genes: ALOX12

61. Arachidonate 12-Lipoxygenase, EC 1.13.11.31
   12(S)-HPETE + 2 GSH -> 12(S)-HETE + GSSG + H2O  (cytosol)
   Genes: ALOX12

62. HMR_1071, EC 1.14.13.30
   12(S)-HETE + H+ + NADPH + O2 -> 12,20-diHETE + H2O + NADP+  (cytosol)
   Genes: CYP4F11 or CYP4F2 or CYP4F3

63. HMR_1074, EC 1.3.1.-
   12(S)-HETE + H+ + NADH <-> 12-hetre + NAD+  (cytosol)
   Genes: PTGR1 or HSD17B12

64. HMR_1043, EC 1.11.1.9
   12(S)-HPETE <-> hepoxilin A3  (cytosol)
   Genes: GPX7 or PRDX6 or GPX8 or GPX4 or GPX2 or GPX3 or GPX1

65. HMR_1050, EC 2.5.1.18
   GSH + hepoxilin A3 <-> hepoxilin A3-c  (cytosol)
   Genes: MGST1 or GSTO2 or MGST2 or GSTZ1 or GSTM1 or GSTM3 or MGST3 or GSTO1 or GSTM4 or GSTA4 or GSTT1 or GSTK1 or GSTM2 or GSTA1 or GSTA2

66. HMR_1055, EC 3.3.2.9, 3.3.2.10
   H2O + hepoxilin A3 <-> trioxilin A3  (cytosol)
   Genes: EPHX2 or EPHX1

67. HMR_1059, EC 1.14.13.30
   H+ + hepoxilin A3 + NADPH + O2 -> 20-OH-hepoxilin A3 + H2O + NADP+  (cytosol)
   Genes: CYP4F11 or CYP4F2 or CYP4F3

68. Arachidonate:Oxygen 12-Oxidoreductase, EC 1.13.11.31
   arachidonate + O2 -> 12(S)-HPETE  (endoplasmic reticulum)
   Genes: ALOX12

69. Arachidonate 12-Lipoxygenase, EC 1.13.11.31
   12(S)-HPETE + 2 GSH -> 12(S)-HETE + GSSG + H2O  (endoplasmic reticulum)
   Genes: ALOX12

70. HMR_1072, EC 1.14.13.30
   12(S)-HETE + H+ + NADPH + O2 -> 12,20-diHETE + H2O + NADP+  (endoplasmic reticulum)
   Genes: CYP4F11 or CYP4F2 or CYP4F3

71. HMR_1049, EC 1.11.1.9
   12(S)-HPETE <-> hepoxilin A3  (endoplasmic reticulum)
   Genes: GPX7 or PRDX6 or GPX8 or GPX4 or GPX2 or GPX3 or GPX1

72. HMR_1057, EC 3.3.2.9, 3.3.2.10
   H2O + hepoxilin A3 <-> trioxilin A3  (endoplasmic reticulum)
   Genes: EPHX2 or EPHX1

73. HMR_1061, EC 1.14.13.30
   H+ + hepoxilin A3 + NADPH + O2 -> 20-OH-hepoxilin A3 + H2O + NADP+  (endoplasmic reticulum)
   Genes: CYP4F11 or CYP4F2 or CYP4F3

74. HMR_1048, EC 1.11.1.9
   12(S)-HPETE <-> hepoxilin A3  (peroxisome)
   Genes: GPX7 or PRDX6 or GPX8 or GPX4 or GPX2 or GPX3 or GPX1

75. HMR_1054, EC 2.5.1.18
   GSH + hepoxilin A3 <-> hepoxilin A3-c  (peroxisome)
   Genes: MGST1 or GSTO2 or MGST2 or GSTZ1 or GSTM1 or GSTM3 or MGST3 or GSTO1 or GSTM4 or GSTA4 or GSTT1 or GSTK1 or GSTM2 or GSTA1 or GSTA2

76. HMR_1058, EC 3.3.2.9, 3.3.2.10
   H2O + hepoxilin A3 <-> trioxilin A3  (peroxisome)
   Genes: EPHX2 or EPHX1

77. HMR_3015, EC 3.1.2.2, 3.1.2.22
   arachidonyl-CoA + H2O -> arachidonate + CoA  (peroxisome)
   Genes: ACOT7 or ACOT2 or PPT1 or ACOT1 or PPT2

Subsystem: Arachidonic acid metabolism